De Novo Triacylglycerol Biosynthesis TG(20:4(5Z,8Z,11Z,14Z)/20:0/22:4(7Z,10Z,13Z,16Z)) (SMP0024758, PW025633)

Organism: Homo sapiens
Category: Metabolic

Description:
A triglyceride (TG, triacylglycerol, TAG, or triacylglyceride) is an ester derived from glycerol and three fatty acids. Triglycerides are the main constituents of body fat in humans and other animals, as well as vegetable fat. They are also present in the blood to enable the bidirectional transference of adipose fat and blood glucose from the liver, and are a major component of human skin oils. (Wikipedia) De novo biosynthesis of triglycerides is also known as the phosphatidic acid pathway, and it is mainly associated with the liver and adipose tissue. All membrane-localized enzymes are coloured dark green in the image. First, dihydroxyacetone phosphate (or glycerone phosphate) from glycolysis is used by the cytosolic enzyme glycerol-3-phosphate dehydrogenase [NAD(+)] to synthesize sn-glycerol 3-phosphate. Second, the mitochondrial outer membrane enzyme glycerol-3-phosphate acyltransferase esterifies an acyl-group to the sn-1 position of sn-glycerol 3-phosphate to form 1-acyl-sn-glycerol 3-phosphate (lysophosphatidic acid or LPA). The next three steps are localized to the endoplasmic reticulum membrane. The enzyme 1-acyl-sn-glycerol-3-phosphate acyltransferase converts LPA into phosphatidic acid (1,2-diacyl-sn-glycerol 3-phosphate) by esterifying an acyl-group to the sn-2 position of the glycerol backbone. Next, magnesium-dependent phosphatidate phosphatase catalyzes the conversion of phosphatidic acid into diacylglycerol. Last, the enzyme diacylglycerol O-acyltransferase synthesizes triacylglycerol from diacylglycerol and a fatty acyl-CoA.

Steps:
1. NADH + Dihydroxyacetone phosphate + Hydrogen Ion => NAD + Glycerol 3-phosphate; catalyst: Glycerol-3-phosphate dehydrogenase [NAD(+)], cytoplasmic (GPD1)
2. Arachidonyl-CoA + Glycerol 3-phosphate => Coenzyme A + LPA(20:4(5Z,8Z,11Z,14Z)/0:0); catalyst: Glycerol-3-phosphate acyltransferase 1, mitochondrial (GPAM)
3. Eicosanoyl-CoA + LPA(20:4(5Z,8Z,11Z,14Z)/0:0) => Coenzyme A + PA(20:4(5Z,8Z,11Z,14Z)/20:0); catalyst: 1-acyl-sn-glycerol-3-phosphate acyltransferase alpha (AGPAT1)
4. Water + PA(20:4(5Z,8Z,11Z,14Z)/20:0) => DG(20:4(5Z,8Z,11Z,14Z)/20:0/0:0) + Phosphate; catalyst: Phosphatidate phosphatase LPIN1 (LPIN1)
5. DG(20:4(5Z,8Z,11Z,14Z)/20:0/0:0) + Adrenoyl-CoA => Coenzyme A + TG(20:4(5Z,8Z,11Z,14Z)/20:0/22:4(7Z,10Z,13Z,16Z)); catalyst: Diacylglycerol O-acyltransferase 1 (DGAT1)

Linked pathways:
Glycolysis via Dihydroxyacetone phosphate

Proteins:
Glycerol-3-phosphate acyltransferase 1, mitochondrial (GPAM, Q9HCL2); Glycerol-3-phosphate dehydrogenase [NAD(+)], cytoplasmic (GPD1, P21695); 1-acyl-sn-glycerol-3-phosphate acyltransferase alpha (AGPAT1, Q99943); Diacylglycerol O-acyltransferase 1 (DGAT1, O75907); Phosphatidate phosphatase LPIN1 (LPIN1, Q14693)

Metabolites:
Adrenoyl-CoA; Arachidonyl-CoA; Coenzyme A; DG(20:4(5Z,8Z,11Z,14Z)/20:0/0:0); Dihydroxyacetone phosphate; Eicosanoyl-CoA; Glycerol 3-phosphate; Hydrogen Ion; LPA(20:4(5Z,8Z,11Z,14Z)/0:0); NAD; NADH; PA(20:4(5Z,8Z,11Z,14Z)/20:0); Phosphate; TG(20:4(5Z,8Z,11Z,14Z)/20:0/22:4(7Z,10Z,13Z,16Z)); Water

References:
PMID 18238778, PMID 21873652, PMID 16214399, PMID 8944226, PMID 24549054, PMID 7772607, PMID 14702039, PMID 17974005